TRPSYN-PWY2 in an organism or community that the file does not name
Subsystem of B_wexlerae (DriesClose/Validation-PaRMMoSaHN), a genome-scale metabolic model of an organism or community that the file does not name. It holds 8 reactions and 7 genes.

reaction | equation | compartment | EC | gene rule | PMID
chorismate pyruvate-lyase (amino-accepting; anthranilate-forming) | NH3 + Chorismate => H2O + H+ + Pyruvate + Anthranilate | cytosol | 4.1.3.27 | KMAKEL_14850 and KMAKEL_14855 | -
N-(5-Phospho-D-ribosyl)anthranilate:pyrophosphate phosphoribosyl-transferase | PRPP + Anthranilate => PPi + H+ + N-5-phosphoribosyl-anthranilate | cytosol | 2.4.2.18 | KMAKEL_14860 | -
N-(5-Phospho-beta-D-ribosyl)anthranilate ketol-isomerase | N-5-phosphoribosyl-anthranilate <=> 1-(2-carboxyphenylamino)-1-deoxyribulose 5-phosphate | cytosol | 5.3.1.24 | KMAKEL_14870 | -
1-(2-Carboxyphenylamino)-1-deoxy-D-ribulose-5-phosphate carboxy-lyase(cyclizing) | H+ + 1-(2-carboxyphenylamino)-1-deoxyribulose 5-phosphate => H2O + CO2 + Indoleglycerol phosphate | cytosol | 4.1.1.48 | KMAKEL_14865 | -
(1S,2R)-1-C-(indol-3-yl)glycerol 3-phosphate D-glyceraldehyde-3-phosphate-lyase | Indoleglycerol phosphate <=> indol + Glyceraldehyde3-phosphate | cytosol | 4.2.1.20 | KMAKEL_14875 and KMAKEL_14880 | -
L-serine hydro-lyase (adding indole; L-tryptophan-forming) | L-Serine + indol => H2O + L-Tryptophan | cytosol | 4.2.1.20 | KMAKEL_14875 and KMAKEL_14880 | -
L-serine hydro-lyase [adding 1-C-(indol-3-yl)glycerol 3-phosphate; L-tryptophan and glyceraldehyde-3-phosphate-forming] | L-Serine + Indoleglycerol phosphate => H2O + L-Tryptophan + Glyceraldehyde3-phosphate | cytosol | 4.2.1.20 | KMAKEL_14875 and KMAKEL_14880 | -
Chorismate pyruvate-lyase (amino-accepting) | L-Glutamine + Chorismate => H+ + Pyruvate + L-Glutamate + Anthranilate | cytosol | 4.1.3.27 | KMAKEL_14850 and KMAKEL_14855 | -

Genes: KMAKEL_14875, KMAKEL_14880, KMAKEL_14850, KMAKEL_14855, KMAKEL_14860, KMAKEL_14865, KMAKEL_14870